Arginine and proline metabolism in an organism or community that the file does not name
Subsystem of BC07_30 (blhansen/GEM_method_review), a genome-scale metabolic model of an organism or community that the file does not name. It holds 3 reactions and 2 genes.
The model file names no subsystems; reactions are grouped by the subsystem or pathway that their identifiers have in BiGG, VMH, KEGG or MetaCyc, so a group may be only a fragment of its pathway.

1. adenosylmethionine decarboxylase (ADMDC), EC 4.1.1.50
   S-adenosyl-L-methionine + H+ -> S-adenosylmethioninaminium + CO2  (cytoplasm)
   Genes: HGNC:457

2. spermidine synthase (SPMS), EC 2.5.1.16
   S-adenosylmethioninaminium + 1,4-butanediammonium -> 5'-S-methyl-5'-thioadenosine + H+ + spermidine(3+)  (cytoplasm)
   Genes: HGNC:11296

3. proline oxidase (NAD), mitochondrial (PRO1xm), EC 1.5.1.2, 1.5.99.8
   NAD(1-) + L-proline -> 1-pyrroline-5-carboxylate + 2 H+ + NADH(2-)  (mitochondrion)